Cell wall biosynthesis in Carnobacterium maltaromaticum
Subsystem of Carnobacterium_maltaromaticum_S42_bc37_testmultiplegenomes (TheMEMOLab/SalmonMicrobialGenomeAtlas_SMGA), a genome-scale metabolic model of Carnobacterium maltaromaticum. It holds 65 reactions and 63 genes.

- N-Acetyl-D-glucosamine(anhydrous)N-Acetylmuramyl-tripeptide + Water -> L-alanine-D-glutamate-meso-2,6-diaminoheptanedioate + N-Acetyl-D-glucosamine(anhydrous)N-Acetylmuramic acid in the cytosol. N-Acetyl-D-glucosamine(anhydrous)N-Acetylmuramyl-tripeptide amidase, encoded by Carnobacterium_maltaromaticum_S42_bc37__testmultiplegenomes.RAST.CDS.3123 or Carnobacterium_maltaromaticum_S42_bc37__testmultiplegenomes.RAST.CDS.3503 or Carnobacterium_maltaromaticum_S42_bc37__testmultiplegenomes.RAST.CDS.1013 or Carnobacterium_maltaromaticum_S42_bc37__testmultiplegenomes.RAST.CDS.3671 or Carnobacterium_maltaromaticum_S42_bc37__testmultiplegenomes.RAST.CDS.2106 or Carnobacterium_maltaromaticum_S42_bc37__testmultiplegenomes.RAST.CDS.808.
- 1,6-anhydrous-N-Acetylmuramyl-tripeptide + Water -> L-alanine-D-glutamate-meso-2,6-diaminoheptanedioate + 1,6-anhydrous-N-Acetylmuramate in the cytosol. anhydrous-N-Acetylmuramyl-tripeptide amidase, encoded by Carnobacterium_maltaromaticum_S42_bc37__testmultiplegenomes.RAST.CDS.2106 or Carnobacterium_maltaromaticum_S42_bc37__testmultiplegenomes.RAST.CDS.3671 or Carnobacterium_maltaromaticum_S42_bc37__testmultiplegenomes.RAST.CDS.808 or Carnobacterium_maltaromaticum_S42_bc37__testmultiplegenomes.RAST.CDS.3503 or Carnobacterium_maltaromaticum_S42_bc37__testmultiplegenomes.RAST.CDS.3123 or Carnobacterium_maltaromaticum_S42_bc37__testmultiplegenomes.RAST.CDS.1013.
- 1,6-anhydrous-N-Acetylmuramate + ATP + Water -> N-acetylmuramate 6-phosphate + ADP + proton in the cytosol. 1,6-anhydrous-N-Acetylmuramate kinase, encoded by Carnobacterium_maltaromaticum_S42_bc37__testmultiplegenomes.RAST.CDS.797.
- N-acetylmuramate 6-phosphate + Water -> N-acetyl-D-glucosamine 6-phosphate(2-) + D-lactate in the cytosol. N-acetylmuramate 6-phosphate hydrolase (EC 4.2.1.126), encoded by Carnobacterium_maltaromaticum_S42_bc37__testmultiplegenomes.RAST.CDS.847 or Carnobacterium_maltaromaticum_S42_bc37__testmultiplegenomes.RAST.CDS.787.
- 1,6-anhydrous-N-Acetylmuramyl-tetrapeptide + Water -> L-alanine-D-glutamate-meso-2,6-diaminoheptanedioate-D-alanine + 1,6-anhydrous-N-Acetylmuramate in the cytosol. anhydrous-N-Acetylmuramyl-tetrapeptide amidase, encoded by Carnobacterium_maltaromaticum_S42_bc37__testmultiplegenomes.RAST.CDS.2106 or Carnobacterium_maltaromaticum_S42_bc37__testmultiplegenomes.RAST.CDS.3671 or Carnobacterium_maltaromaticum_S42_bc37__testmultiplegenomes.RAST.CDS.808 or Carnobacterium_maltaromaticum_S42_bc37__testmultiplegenomes.RAST.CDS.3503 or Carnobacterium_maltaromaticum_S42_bc37__testmultiplegenomes.RAST.CDS.3123 or Carnobacterium_maltaromaticum_S42_bc37__testmultiplegenomes.RAST.CDS.1013.
- N-Acetyl-beta-D-mannosaminyl-1,4-N-acetyl-D- glucosaminyldiphosphoundecaprenol + 45 CDPglycerol <-> 45 CMP + 45 proton + Prenol-45n teichoic acid in the cytosol. CDP-glycerol polyglycerophosphate glycerophosphotransferase, encoded by Carnobacterium_maltaromaticum_S42_bc37__testmultiplegenomes.RAST.CDS.921.
- 45 D-alanine + 45 ATP + Prenol-45n teichoic acid -> 45 AMP + 45 Water + 45 Diphosphate + Prenol-45n teichoic acid-alanine substituted in the cytosol. D-alanine-polyphosphoribitol ligase, encoded by Carnobacterium_maltaromaticum_S42_bc37__testmultiplegenomes.RAST.CDS.2561 and Carnobacterium_maltaromaticum_S42_bc37__testmultiplegenomes.RAST.CDS.2558 and Carnobacterium_maltaromaticum_S42_bc37__testmultiplegenomes.RAST.CDS.2560.
- Prenol-45n teichoic acid + 45 UDPglucose <-> 45 proton + Prenol-45n teichoic acid-glucose substituted + 45 UDP in the cytosol. Polyglycerol-phosphate alpha-glucosyltransferase, encoded by Carnobacterium_maltaromaticum_S42_bc37__testmultiplegenomes.RAST.CDS.17 or Carnobacterium_maltaromaticum_S42_bc37__testmultiplegenomes.RAST.CDS.19 or Carnobacterium_maltaromaticum_S42_bc37__testmultiplegenomes.RAST.CDS.18.
- Ethanolamine -> Acetaldehyde + Ammonium in the cytosol. Ethanolamine ammonia-lyase (EC 4.3.1.7), encoded by Carnobacterium_maltaromaticum_S42_bc37__testmultiplegenomes.RAST.CDS.541 or (Carnobacterium_maltaromaticum_S42_bc37__testmultiplegenomes.RAST.CDS.540 or Carnobacterium_maltaromaticum_S42_bc37__testmultiplegenomes.RAST.CDS.539) or (Carnobacterium_maltaromaticum_S42_bc37__testmultiplegenomes.RAST.CDS.537 or Carnobacterium_maltaromaticum_S42_bc37__testmultiplegenomes.RAST.CDS.538).
- Acetyl-CoA + D-Glucosamine 1-phosphate -> N-Acetyl-D-glucosamine 1-phosphate + Coenzyme A + proton in the cytosol. glucosamine-1-phosphate N-acetyltransferase (EC 2.3.1.157, 2.3.1.4), encoded by (Carnobacterium_maltaromaticum_S42_bc37__testmultiplegenomes.RAST.CDS.564 or Carnobacterium_maltaromaticum_S42_bc37__testmultiplegenomes.RAST.CDS.563) and (Carnobacterium_maltaromaticum_S42_bc37__testmultiplegenomes.RAST.CDS.564 or Carnobacterium_maltaromaticum_S42_bc37__testmultiplegenomes.RAST.CDS.563).
- ATP + Ammonium + Undecaprenyl-diphospho-N-acetylmuramoyl-(N-acetylglucosamine)-L-alanyl-D-glutamyl-L-lysyl-D-alanyl-D-alanine -> ADP + proton + hydrogenphosphate + Undecaprenyl-diphospho-N-acetylmuramoyl-(N-acetylglucosamine)-L-alanyl-D-glutaminyl-L-lysyl-D-alanyl-D-alanine in the cytosol. glutamine synthetase (uaaAgld) (EC 6.3.1.2), encoded by Carnobacterium_maltaromaticum_S42_bc37__testmultiplegenomes.RAST.CDS.2374.
- Water + two disacharide linked murein units, pentapeptide crosslinked tetrapeptide (A2pm->D-ala) (middle of chain) <-> D-alanine + two disacharide linked murein units, tetrapeptide corsslinked tetrapeptide (A2pm->D-ala) (middle of chain) in the cytosol. murein D,D-carboxypeptidase (murein5px4p) (periplasm), encoded by Carnobacterium_maltaromaticum_S42_bc37__testmultiplegenomes.RAST.CDS.937 or Carnobacterium_maltaromaticum_S42_bc37__testmultiplegenomes.RAST.CDS.936 or Carnobacterium_maltaromaticum_S42_bc37__testmultiplegenomes.RAST.CDS.26 or Carnobacterium_maltaromaticum_S42_bc37__testmultiplegenomes.RAST.CDS.258 or Carnobacterium_maltaromaticum_S42_bc37__testmultiplegenomes.RAST.CDS.1011 or Carnobacterium_maltaromaticum_S42_bc37__testmultiplegenomes.RAST.CDS.935.
- Water + two linked disacharide pentapeptide and tetrapeptide murein units (uncrosslinked, middle of chain) <-> D-alanine + two linked disacharide tetrapeptide murein units (uncrosslinked, middle of chain) in the cytosol. murein D,D-carboxypeptidase (murein5p4p) (periplasm), encoded by Carnobacterium_maltaromaticum_S42_bc37__testmultiplegenomes.RAST.CDS.26 or Carnobacterium_maltaromaticum_S42_bc37__testmultiplegenomes.RAST.CDS.258 or Carnobacterium_maltaromaticum_S42_bc37__testmultiplegenomes.RAST.CDS.937 or Carnobacterium_maltaromaticum_S42_bc37__testmultiplegenomes.RAST.CDS.936 or Carnobacterium_maltaromaticum_S42_bc37__testmultiplegenomes.RAST.CDS.935 or Carnobacterium_maltaromaticum_S42_bc37__testmultiplegenomes.RAST.CDS.1011.
- 24 D-alanine + 24 ATP + Myristoyllipoteichoic acid (n=24), linked, unsubstituted -> 24 AMP + 24 Water + Myristoyllipoteichoic acid (n=24), linked, D-alanine substituted + 24 Diphosphate in the cytosol. Myristoyl-lipoteichoic acid synthesis n=24 unlinked D-alanine substituted, encoded by Carnobacterium_maltaromaticum_S42_bc37__testmultiplegenomes.RAST.CDS.2558.
- 24 D-alanine + 24 ATP + Palmitoyllipoteichoic acid (n=24), linked, unsubstituted -> 24 AMP + 24 Water + Palmitoyllipoteichoic acid (n=24), linked, D-alanine substituted + 24 Diphosphate in the cytosol. Palmitoyl-lipoteichoic acid synthesis n=24 unlinked D-alanine substituted, encoded by Carnobacterium_maltaromaticum_S42_bc37__testmultiplegenomes.RAST.CDS.2558.
- 24 D-alanine + 24 ATP + Stearoyllipoteichoic acid (n=24), linked, unsubstituted -> 24 AMP + 24 Water + 24 Diphosphate + Stearoyllipoteichoic acid (n=24), linked, D-alanine substituted in the cytosol. Stearoyl-lipoteichoic acid synthesis n=24 unlinked D-alanine substituted, encoded by Carnobacterium_maltaromaticum_S42_bc37__testmultiplegenomes.RAST.CDS.2558.
- Anteisopentadecanoyllipoteichoic acid (n=24), linked, unsubstituted + 24 D-alanine + 24 ATP -> Anteisopentadecanoyllipoteichoic acid (n=24), linked, D-alanine substituted + 24 AMP + 24 Water + 24 Diphosphate in the cytosol. Anteisopentadecanoyl-lipoteichoic acid synthesis n=24 unlinked D-alanine substituted, encoded by Carnobacterium_maltaromaticum_S42_bc37__testmultiplegenomes.RAST.CDS.2558.
- Anteisoheptadecanoyllipoteichoic acid (n=24), linked, unsubstituted + 24 D-alanine + 24 ATP -> Anteisoheptadecanoyllipoteichoic acid (n=24), linked, D-alanine substituted + 24 AMP + 24 Water + 24 Diphosphate in the cytosol. Anteisoheptadecanoyl-lipoteichoic acid synthesis n=24 unlinked D-alanine substituted, encoded by Carnobacterium_maltaromaticum_S42_bc37__testmultiplegenomes.RAST.CDS.2558.
- 24 D-alanine + 24 ATP + Isotetradecanoyllipoteichoic acid (n=24), linked, unsubstituted -> 24 AMP + 24 Water + Isotetradecanoyllipoteichoic acid (n=24), linked, D-alanine substituted + 24 Diphosphate in the cytosol. Isotetradecanoyl-lipoteichoic acid synthesis n=24 unlinked D-alanine substituted, encoded by Carnobacterium_maltaromaticum_S42_bc37__testmultiplegenomes.RAST.CDS.2558.
- 24 D-alanine + 24 ATP + Isopentadecanoyllipoteichoic acid (n=24), linked, unsubstituted -> 24 AMP + 24 Water + Isopentadecanoyllipoteichoic acid (n=24), linked, D-alanine substituted + 24 Diphosphate in the cytosol. Isopentadecanoyl-lipoteichoic acid synthesis n=24 unlinked D-alanine substituted, encoded by Carnobacterium_maltaromaticum_S42_bc37__testmultiplegenomes.RAST.CDS.2558.
- 24 D-alanine + 24 ATP + Isohexadecanoyllipoteichoic acid (n=24), linked, unsubstituted -> 24 AMP + 24 Water + Isohexadecanoyllipoteichoic acid (n=24), linked, D-alanine substituted + 24 Diphosphate in the cytosol. Isohexadecanoyl-lipoteichoic acid synthesis n=24 unlinked D-alanine substituted, encoded by Carnobacterium_maltaromaticum_S42_bc37__testmultiplegenomes.RAST.CDS.2558.
- 24 D-alanine + 24 ATP + Isoheptadecanoyllipoteichoic acid (n=24), linked, unsubstituted -> 24 AMP + 24 Water + Isoheptadecanoyllipoteichoic acid (n=24), linked, D-alanine substituted + 24 Diphosphate in the cytosol. Isoheptadecanoyl-lipoteichoic acid synthesis n=24 unlinked D-alanine substituted, encoded by Carnobacterium_maltaromaticum_S42_bc37__testmultiplegenomes.RAST.CDS.2558.
- Water + three disacharide linked murein units (tetrapeptide crosslinked tetrapeptide (A2pm->D-ala) & tetrapeptide corsslinked tetrapepti... <Preview truncated at 128 characters> <-> three disacharide linked murein units (tetrapeptide crosslinked tetrapeptide (A2pm->D-ala), one uncrosslinked tetrapaptide) (mid... <Preview truncated at 128 characters> in the cytosol. murein D,D-endopeptidase (murein4px4px4p) (periplasm), encoded by Carnobacterium_maltaromaticum_S42_bc37__testmultiplegenomes.RAST.CDS.1011 or Carnobacterium_maltaromaticum_S42_bc37__testmultiplegenomes.RAST.CDS.935 or Carnobacterium_maltaromaticum_S42_bc37__testmultiplegenomes.RAST.CDS.937 or Carnobacterium_maltaromaticum_S42_bc37__testmultiplegenomes.RAST.CDS.936 or Carnobacterium_maltaromaticum_S42_bc37__testmultiplegenomes.RAST.CDS.26 or Carnobacterium_maltaromaticum_S42_bc37__testmultiplegenomes.RAST.CDS.258.
- D-Glucosamine 1-phosphate <-> D-Glucosamine 6-phosphate in the cytosol. phosphoglucosamine mutase (EC 5.4.2.10), encoded by Carnobacterium_maltaromaticum_S42_bc37__testmultiplegenomes.RAST.CDS.765 or Carnobacterium_maltaromaticum_S42_bc37__testmultiplegenomes.RAST.CDS.3045 or Carnobacterium_maltaromaticum_S42_bc37__testmultiplegenomes.RAST.CDS.3044.
- dTDP-4-dehydro-6-deoxy-alpha-D-glucose(2-) -> dTDP-4-dehydro-6-deoxy-L-mannose(2-) in the cytosol. DTDP-4-Dehydrorhamnose 3, 5-Epimerase (EC 5.1.3.13), encoded by Carnobacterium_maltaromaticum_S42_bc37__testmultiplegenomes.RAST.CDS.3110.
- GDP-L-rhamnose + Nicotinamide adenine dinucleotide phosphate <-> GDP-4-oxo-L-rhamnose + proton + Nicotinamide adenine dinucleotide phosphate - reduced in the cytosol. dTDP-6-deoxy-L-mannose:NADP+ 4-oxidoreductase, encoded by Carnobacterium_maltaromaticum_S42_bc37__testmultiplegenomes.RAST.CDS.3108.
- 24 CDPglycerol + Diglucosyl-1,2 dimyristoylglycerol <-> 24 CMP + 24 proton + Myristoyllipoteichoic acid (n=24), linked, unsubstituted in the cytosol. myristoyl-lipoteichoic acid synthesis (n=24), linked, unsubstituted, encoded by Carnobacterium_maltaromaticum_S42_bc37__testmultiplegenomes.RAST.CDS.921.
- Myristoyllipoteichoic acid (n=24), linked, unsubstituted + 24 UDPglucose <-> 24 proton + Myristoyllipoteichoic acid (n=24), linked, glucose substituted + 24 UDP in the cytosol. Myristoyl-lipoteichoic acid synthesis n=24 linked glucose substituted, encoded by Carnobacterium_maltaromaticum_S42_bc37__testmultiplegenomes.RAST.CDS.17 or Carnobacterium_maltaromaticum_S42_bc37__testmultiplegenomes.RAST.CDS.19 or Carnobacterium_maltaromaticum_S42_bc37__testmultiplegenomes.RAST.CDS.18.
- Myristoyllipoteichoic acid (n=24), linked, unsubstituted + 24 UDP-N-acetyl-alpha-D-glucosamine(2-) <-> 24 proton + Myristoyllipoteichoic acid (n=24), linked, N-acetyl-D-glucosamine + 24 UDP in the cytosol. myristoyl-lipoteichoic acid synthesis (n=24), linked, N-acetylglucosamine substituted, encoded by Carnobacterium_maltaromaticum_S42_bc37__testmultiplegenomes.RAST.CDS.3094 or Carnobacterium_maltaromaticum_S42_bc37__testmultiplegenomes.RAST.CDS.3093.
- 24 CDPglycerol + Diglucosyl-1,2 dipalmitoylglycerol <-> 24 CMP + 24 proton + Palmitoyllipoteichoic acid (n=24), linked, unsubstituted in the cytosol. palmitoyl-lipoteichoic acid synthesis (n=24), linked, unsubstituted, encoded by Carnobacterium_maltaromaticum_S42_bc37__testmultiplegenomes.RAST.CDS.921.
- Palmitoyllipoteichoic acid (n=24), linked, unsubstituted + 24 UDPglucose <-> 24 proton + Palmitoyllipoteichoic acid (n=24), linked, glucose substituted + 24 UDP in the cytosol. Palmitoyl-lipoteichoic acid synthesis n=24 linked glucose substituted, encoded by Carnobacterium_maltaromaticum_S42_bc37__testmultiplegenomes.RAST.CDS.18 or Carnobacterium_maltaromaticum_S42_bc37__testmultiplegenomes.RAST.CDS.19 or Carnobacterium_maltaromaticum_S42_bc37__testmultiplegenomes.RAST.CDS.17.
- Palmitoyllipoteichoic acid (n=24), linked, unsubstituted + 24 UDP-N-acetyl-alpha-D-glucosamine(2-) <-> 24 proton + Palmitoyllipoteichoic acid (n=24), linked, N-acetyl-D-glucosamine + 24 UDP in the cytosol. palmitoyl-lipoteichoic acid synthesis (n=24), linked, N-acetylglucosamine substituted, encoded by Carnobacterium_maltaromaticum_S42_bc37__testmultiplegenomes.RAST.CDS.3094 or Carnobacterium_maltaromaticum_S42_bc37__testmultiplegenomes.RAST.CDS.3093.
- 24 CDPglycerol + Diglucosyl-1,2 distearoylglycerol <-> 24 CMP + 24 proton + Stearoyllipoteichoic acid (n=24), linked, unsubstituted in the cytosol. stearoyl-lipoteichoic acid synthesis (n=24), linked, unsubstituted, encoded by Carnobacterium_maltaromaticum_S42_bc37__testmultiplegenomes.RAST.CDS.921.
- Stearoyllipoteichoic acid (n=24), linked, unsubstituted + 24 UDPglucose <-> 24 proton + Stearoyllipoteichoic acid (n=24), linked, glucose substituted + 24 UDP in the cytosol. Stearoyl-lipoteichoic acsd synthesis n=24 linked glucose substituted, encoded by Carnobacterium_maltaromaticum_S42_bc37__testmultiplegenomes.RAST.CDS.19 or Carnobacterium_maltaromaticum_S42_bc37__testmultiplegenomes.RAST.CDS.17 or Carnobacterium_maltaromaticum_S42_bc37__testmultiplegenomes.RAST.CDS.18.
- Stearoyllipoteichoic acid (n=24), linked, unsubstituted + 24 UDP-N-acetyl-alpha-D-glucosamine(2-) <-> 24 proton + Stearoyllipoteichoic acid (n=24), linked, N-acetyl-D-glucosamine + 24 UDP in the cytosol. stearoyl-lipoteichoic acid synthesis (n=24), linked, N-acetylglucosamine substituted, encoded by Carnobacterium_maltaromaticum_S42_bc37__testmultiplegenomes.RAST.CDS.3093 or Carnobacterium_maltaromaticum_S42_bc37__testmultiplegenomes.RAST.CDS.3094.
- 24 CDPglycerol + Diglucosyl-1,2 dianteisopentadecanoylglycerol <-> Anteisopentadecanoyllipoteichoic acid (n=24), linked, unsubstituted + 24 CMP + 24 proton in the cytosol. anteisopentadecanoyl-lipoteichoic acid synthesis (n=24), linked, unsubstituted, encoded by Carnobacterium_maltaromaticum_S42_bc37__testmultiplegenomes.RAST.CDS.921.
- Anteisopentadecanoyllipoteichoic acid (n=24), linked, unsubstituted + 24 UDP-N-acetyl-alpha-D-glucosamine(2-) <-> Anteisopentadecanoyllipoteichoic acid (n=24), linked, N-acetyl-D-glucosamine + 24 proton + 24 UDP in the cytosol. anteisopentadecanoyl-lipoteichoic acid synthesis (n=24), linked, N-acetylglucosamine substituted, encoded by Carnobacterium_maltaromaticum_S42_bc37__testmultiplegenomes.RAST.CDS.3093 or Carnobacterium_maltaromaticum_S42_bc37__testmultiplegenomes.RAST.CDS.3094.
- 24 CDPglycerol + Diglucosyl-1,2 dianteisoheptadecanoylglycerol <-> Anteisoheptadecanoyllipoteichoic acid (n=24), linked, unsubstituted + 24 CMP + 24 proton in the cytosol. anteisoheptadecanoyl-lipoteichoic acid synthesis (n=24), linked, unsubstituted, encoded by Carnobacterium_maltaromaticum_S42_bc37__testmultiplegenomes.RAST.CDS.921.
- 24 CDPglycerol + Diglucosyl-1,2 diisotetradecanoylglycerol <-> 24 CMP + 24 proton + Isotetradecanoyllipoteichoic acid (n=24), linked, unsubstituted in the cytosol. isotetradecanoyl-lipoteichoic acid synthesis (n=24), linked, unsubstituted, encoded by Carnobacterium_maltaromaticum_S42_bc37__testmultiplegenomes.RAST.CDS.921.
- Isotetradecanoyllipoteichoic acid (n=24), linked, unsubstituted + 24 UDPglucose <-> 24 proton + Isotetradecanoyllipoteichoic acid (n=24), linked, glucose substituted + 24 UDP in the cytosol. Isotetradecanoyl-lipoteichoic acid synthesis n=24 linked glucose substituted, encoded by Carnobacterium_maltaromaticum_S42_bc37__testmultiplegenomes.RAST.CDS.17 or Carnobacterium_maltaromaticum_S42_bc37__testmultiplegenomes.RAST.CDS.19 or Carnobacterium_maltaromaticum_S42_bc37__testmultiplegenomes.RAST.CDS.18.
- Isotetradecanoyllipoteichoic acid (n=24), linked, unsubstituted + 24 UDP-N-acetyl-alpha-D-glucosamine(2-) <-> 24 proton + Isotetradecanoyllipoteichoic acid (n=24), linked, N-acetyl-D-glucosamine + 24 UDP in the cytosol. isotetradecanoyl-lipoteichoic acid synthesis (n=24), linked, N-acetylglucosamine substituted, encoded by Carnobacterium_maltaromaticum_S42_bc37__testmultiplegenomes.RAST.CDS.3094 or Carnobacterium_maltaromaticum_S42_bc37__testmultiplegenomes.RAST.CDS.3093.
- 24 CDPglycerol + Diglucosyl-1,2 diisopentadecanoylglycerol <-> 24 CMP + 24 proton + Isopentadecanoyllipoteichoic acid (n=24), linked, unsubstituted in the cytosol. isopentadecanoyl-lipoteichoic acid synthesis (n=24), linked, unsubstituted, encoded by Carnobacterium_maltaromaticum_S42_bc37__testmultiplegenomes.RAST.CDS.921.
- Isopentadecanoyllipoteichoic acid (n=24), linked, unsubstituted + 24 UDP-N-acetyl-alpha-D-glucosamine(2-) <-> 24 proton + Isopentadecanoyllipoteichoic acid (n=24), linked, N-acetyl-D-glucosamine + 24 UDP in the cytosol. isopentadecanoyl-lipoteichoic acid synthesis (n=24), linked, N-acetylglucosamine substituted, encoded by Carnobacterium_maltaromaticum_S42_bc37__testmultiplegenomes.RAST.CDS.3093 or Carnobacterium_maltaromaticum_S42_bc37__testmultiplegenomes.RAST.CDS.3094.
- 24 CDPglycerol + Diglucosyl-1,2 diisohexadecanoylglycerol <-> 24 CMP + 24 proton + Isohexadecanoyllipoteichoic acid (n=24), linked, unsubstituted in the cytosol. isohexadecanoyl-lipoteichoic acid synthesis (n=24), linked, unsubstituted, encoded by Carnobacterium_maltaromaticum_S42_bc37__testmultiplegenomes.RAST.CDS.921.
- Isohexadecanoyllipoteichoic acid (n=24), linked, unsubstituted + 24 UDPglucose <-> 24 proton + Isohexadecanoyllipoteichoic acid (n=24), linked, glucose substituted + 24 UDP in the cytosol. Isohexadecanoyl-lipoteichoic acid synthesis n=24 linked glucose substituted, encoded by Carnobacterium_maltaromaticum_S42_bc37__testmultiplegenomes.RAST.CDS.18 or Carnobacterium_maltaromaticum_S42_bc37__testmultiplegenomes.RAST.CDS.17 or Carnobacterium_maltaromaticum_S42_bc37__testmultiplegenomes.RAST.CDS.19.
- Isohexadecanoyllipoteichoic acid (n=24), linked, unsubstituted + 24 UDP-N-acetyl-alpha-D-glucosamine(2-) <-> 24 proton + Isohexadecanoyllipoteichoic acid (n=24), linked, N-acetyl-D-glucosamine + 24 UDP in the cytosol. isohexadecanoyl-lipoteichoic acid synthesis (n=24), linked, N-acetylglucosamine substituted, encoded by Carnobacterium_maltaromaticum_S42_bc37__testmultiplegenomes.RAST.CDS.3093 or Carnobacterium_maltaromaticum_S42_bc37__testmultiplegenomes.RAST.CDS.3094.
- 24 CDPglycerol + Diglucosyl-1,2 diisoheptadecanoylglycerol <-> 24 CMP + 24 proton + Isoheptadecanoyllipoteichoic acid (n=24), linked, unsubstituted in the cytosol. isoheptadecanoyl-lipoteichoic acid synthesis (n=24), linked, unsubstituted, encoded by Carnobacterium_maltaromaticum_S42_bc37__testmultiplegenomes.RAST.CDS.921.
- 45 UDP-N-acetyl-D-galactosamine(2-) + 45 UDP-D-glucuronate <-> 45 proton + teichuronic acid (GlcA + GalNac, 45 repeating unit) + 45 UDP + 45 UMP in the cytosol. teichuronic acid n=45 unlinked GalNAc-GlcA repeated, encoded by Carnobacterium_maltaromaticum_S42_bc37__testmultiplegenomes.RAST.CDS.3488 and Carnobacterium_maltaromaticum_S42_bc37__testmultiplegenomes.RAST.CDS.3486.
- D-Alanyl-D-alanine + ATP + UDP-N-acetylmuramoyl-L-alanyl-gamma-D-glutamyl-L-lysine <-> ADP + proton + hydrogenphosphate + UDP-N-acetylmuramoyl-L-alanyl-gamma-D-glutamyl-L-lysyl-D-alanyl-D-alanine in the cytosol. UDP-N-acetylmuramoyl-L-alanyl-D-glutamyl-L-lysine:alanyl-D-alanine, encoded by Carnobacterium_maltaromaticum_S42_bc37__testmultiplegenomes.RAST.CDS.740.
- UDP-N-acetylmuramoyl-L-alanyl-gamma-D-glutamyl-L-lysyl-D-alanyl-D-alanine + Undecaprenyl phosphate -> Undecaprenyl-diphospho-N-acetylmuramoyl-L-alanyl-gamma-D-glutamyl-L-lysyl-D-alanyl-D-alanine + UMP in the cytosol. phospho-N-acetylmuramoyl-pentapeptide-transferase (gamma-glutamate) (EC 2.7.8.13), encoded by Carnobacterium_maltaromaticum_S42_bc37__testmultiplegenomes.RAST.CDS.1402.
- Undecaprenyl-diphospho-N-acetylmuramoyl-L-alanyl-gamma-D-glutamyl-L-lysyl-D-alanyl-D-alanine + UDP-N-acetyl-alpha-D-glucosamine(2-) -> proton + Undecaprenyl-diphospho-N-acetylmuramoyl-(N-acetylglucosamine)-L-alanyl-gamma-D-glutamyl-L-lysyl-D-alanyl-D-alanine + UDP in the cytosol. UDP-N-acetylglucosamine-N-acetylmuramyl-(pentapeptide)pyrophosphoryl-undecaprenol N-acetylglucosamine transferase (EC 2.4.1.227), encoded by Carnobacterium_maltaromaticum_S42_bc37__testmultiplegenomes.RAST.CDS.1405.
- ATP + Ammonium + Undecaprenyl-diphospho-N-acetylmuramoyl-(N-acetylglucosamine)-L-alanyl-gamma-D-glutamyl-L-lysyl-D-alanyl-D-alanine -> ADP + proton + hydrogenphosphate + Undecaprenyl-diphospho-N-acetylmuramoyl-(N-acetylglucosamine)-L-alanyl-D-isoglutaminyl-L-lysyl-D-alanyl-D-alanine in the cytosol. glutamine synthetase (uaaGgla) (EC 6.3.1.2, 6.3.5.-), encoded by Carnobacterium_maltaromaticum_S42_bc37__testmultiplegenomes.RAST.CDS.2374.
- proton + Nicotinamide adenine dinucleotide phosphate - reduced + UDP-N-acetyl-3-O-(1-carboxyvinyl)-D-glucosamine -> Nicotinamide adenine dinucleotide phosphate + UDP-N-acetylmuramate in the cytosol. UDP-N-acetylenolpyruvoylglucosamine reductase (EC 1.3.1.98), encoded by Carnobacterium_maltaromaticum_S42_bc37__testmultiplegenomes.RAST.CDS.3710.
- L-alanine + ATP + UDP-N-acetylmuramate -> ADP + proton + hydrogenphosphate + UDP-N-acetylmuramoyl-L-alanine in the cytosol. UDP-N-acetylmuramoyl-L-alanine synthetase (EC 6.3.2.8), encoded by Carnobacterium_maltaromaticum_S42_bc37__testmultiplegenomes.RAST.CDS.1341 or Carnobacterium_maltaromaticum_S42_bc37__testmultiplegenomes.RAST.CDS.1340.
- ATP + D-Glutamate + UDP-N-acetylmuramoyl-L-alanine -> ADP + proton + hydrogenphosphate + UDP-N-acetylmuramoyl-L-alanyl-D-glutamate in the cytosol. UDP-N-acetylmuramoyl-L-alanyl-D-glutamate synthetase (EC 6.3.2.9), encoded by Carnobacterium_maltaromaticum_S42_bc37__testmultiplegenomes.RAST.CDS.1403 or Carnobacterium_maltaromaticum_S42_bc37__testmultiplegenomes.RAST.CDS.1404.
- meso-2,6-Diaminoheptanedioate + ATP + UDP-N-acetylmuramoyl-L-alanyl-D-glutamate -> ADP + proton + hydrogenphosphate + UDP-N-acetylmuramoyl-L-alanyl-D-gamma-glutamyl-meso-2,6-diaminopimelate in the cytosol. UDP-N-acetylmuramoyl-L-alanyl-D-glutamyl-meso-2,6-diaminopimelate synthetase (EC 6.3.2.13), encoded by Carnobacterium_maltaromaticum_S42_bc37__testmultiplegenomes.RAST.CDS.255 or Carnobacterium_maltaromaticum_S42_bc37__testmultiplegenomes.RAST.CDS.1401.
- D-Alanyl-D-alanine + ATP + UDP-N-acetylmuramoyl-L-alanyl-D-gamma-glutamyl-meso-2,6-diaminopimelate -> ADP + proton + hydrogenphosphate + UDP-N-acetylmuramoyl-L-alanyl-D-glutamyl-meso-2,6-diaminopimeloyl-D-alanyl-D-alanine in the cytosol. UDP-N-acetylmuramoyl-L-alanyl-D-glutamyl-meso-2,6-diaminopimeloyl-D-alanyl-D-alanine synthetase (EC 6.3.2.10), encoded by Carnobacterium_maltaromaticum_S42_bc37__testmultiplegenomes.RAST.CDS.740.
- Undecaprenyl phosphate + UDP-N-acetylmuramoyl-L-alanyl-D-glutamyl-meso-2,6-diaminopimeloyl-D-alanyl-D-alanine -> Undecaprenyl-diphospho-N-acetylmuramoyl-L-alanyl-D-glutamyl-meso-2,6-diaminopimeloyl-D-alanyl-D-alanine + UMP in the cytosol. phospho-N-acetylmuramoyl-pentapeptide-transferase (meso-2,6-diaminopimelate) (EC 2.7.8.13), encoded by Carnobacterium_maltaromaticum_S42_bc37__testmultiplegenomes.RAST.CDS.1402.
- UDP-N-acetyl-alpha-D-glucosamine(2-) + Undecaprenyl-diphospho-N-acetylmuramoyl-L-alanyl-D-glutamyl-meso-2,6-diaminopimeloyl-D-alanyl-D-alanine -> proton + Undecaprenyl-diphospho-N-acetylmuramoyl-(N-acetylglucosamine)-L-ala-D-glu-meso-2,6-diaminopimeloyl-D-ala-D-ala + UDP in the cytosol. UDP-N-acetylglucosamine-N-acetylmuramyl-(pentapeptide)pyrophosphoryl-undecaprenol N-acetylglucosamine transferase (EC 2.4.1.227), encoded by Carnobacterium_maltaromaticum_S42_bc37__testmultiplegenomes.RAST.CDS.1405.
- ATP + Ammonium + Undecaprenyl-diphospho-N-acetylmuramoyl-(N-acetylglucosamine)-L-ala-D-glu-meso-2,6-diaminopimeloyl-D-ala-D-ala -> ADP + proton + hydrogenphosphate + Undecaprenyl-diphospho-N-acetylmuramoyl-(N-acetylglucosamine)-L-alanyl-D-glutaminyl-meso-2,6-diaminopimeloyl-D-alanyl-D-alanine in the cytosol. glutamine synthetase (uaagmda) (EC 6.3.1.2), encoded by Carnobacterium_maltaromaticum_S42_bc37__testmultiplegenomes.RAST.CDS.2374.
- Peptidoglycan polymer (n-1 subunits) + proton + Undecaprenyl-diphospho-N-acetylmuramoyl-(N-acetylglucosamine)-L-ala-D-glu-meso-2,6-diaminopimeloyl-D-ala-D-ala -> Peptidoglycan polymer (n subunits) + Carbon dioxide + Undecaprenyl diphosphate in the cytosol. Peptidoglycan subunit synthesis, encoded by Carnobacterium_maltaromaticum_S42_bc37__testmultiplegenomes.RAST.CDS.2533 or Carnobacterium_maltaromaticum_S42_bc37__testmultiplegenomes.RAST.CDS.1314 or Carnobacterium_maltaromaticum_S42_bc37__testmultiplegenomes.RAST.CDS.2532 or Carnobacterium_maltaromaticum_S42_bc37__testmultiplegenomes.RAST.CDS.1849 or Carnobacterium_maltaromaticum_S42_bc37__testmultiplegenomes.RAST.CDS.1848 or Carnobacterium_maltaromaticum_S42_bc37__testmultiplegenomes.RAST.CDS.1847 or Carnobacterium_maltaromaticum_S42_bc37__testmultiplegenomes.RAST.CDS.2534.
- Water + Undecaprenyl diphosphate -> proton + hydrogenphosphate + Undecaprenyl phosphate in the cytosol. undecaprenyl-diphosphatase, encoded by Carnobacterium_maltaromaticum_S42_bc37__testmultiplegenomes.RAST.CDS.851.
- UDP-N-acetyl-alpha-D-glucosamine(2-) + Undecaprenyl phosphate -> UMP + Undecaprenyl diphospho N-acetyl-glucosamine in the cytosol. UDP-N-acetylglucosamine:undecaprenylphosphate N-acetylglucosamine -1-phosphate transferase, encoded by Carnobacterium_maltaromaticum_S42_bc37__testmultiplegenomes.RAST.CDS.3094 or Carnobacterium_maltaromaticum_S42_bc37__testmultiplegenomes.RAST.CDS.3093.
- Water + UDP-N-acetylmuramoyl-L-alanyl-D-gamma-glutamyl-meso-2,6-diaminopimelate-D-alanine -> D-alanine + UDP-N-acetylmuramoyl-L-alanyl-D-gamma-glutamyl-meso-2,6-diaminopimelate in the cytosol. UDP-N-acetylmuramoyl-L-alanyl-D-gamma-glutamyl-meso-2,6-diaminopimelate-D-alanine L,D-carboxypeptidase, encoded by Carnobacterium_maltaromaticum_S42_bc37__testmultiplegenomes.RAST.CDS.1951 or Carnobacterium_maltaromaticum_S42_bc37__testmultiplegenomes.RAST.CDS.2127 or Carnobacterium_maltaromaticum_S42_bc37__testmultiplegenomes.RAST.CDS.1950 or Carnobacterium_maltaromaticum_S42_bc37__testmultiplegenomes.RAST.CDS.2126.
- 2-Octaprenyl-6-methoxy-1,4-benzoquinone + S-Adenosyl-L-methionine -> 2-Octaprenyl-3-methyl-6-methoxy-1,4-benzoquinone + S-Adenosyl-L-homocysteine + proton in the cytosol. URFGTT (EC 2.1.1.163, 2.1.1.201), encoded by Carnobacterium_maltaromaticum_S42_bc37__testmultiplegenomes.RAST.CDS.698 or Carnobacterium_maltaromaticum_S42_bc37__testmultiplegenomes.RAST.CDS.699.